Alanine and aspartate metabolism in Enterococcus faecalis ATCC 27275
Subsystem of AGORA2 Enterococcus faecalis ATCC 27275, a genome-scale metabolic model of Enterococcus faecalis ATCC 27275, version 2.01. It holds 7 reactions and 8 genes.

1. Alanine glyoxylate aminotransferase (irreversible), EC 2.6.1.44
   L-alanine + glyoxylate => Glycine + Pyruvate  (cytosol)
   Genes: UO9_RS16605 and UO9_RS16605

2. Alanine Racemase, EC 5.1.1.1
   L-alanine <=> D-alanine  (cytosol)
   Genes: 1158675.3.788.peg

3. D-alanine--D-alanine ligase (EC 6.3.2.4)
   2 D-alanine + ATP => ADP + D-Alanyl-D-alanine + H+ + phosphate  (cytosol)

4. Argininosuccinate Lyase, EC 4.3.2.1
   N(omega)-(L-Arginino)succinate <=> L-arginine + Fumarate  (cytosol)
   Genes: 1158675.3.2014_25.peg

5. N-Acetyl-L-Aspartate Amidohydrolase, EC 3.5.1.15
   N-acetyl-L-aspartate(2-) + H2O => Acetate + L-aspartate  (cytosol)
   Genes: UO9_RS17530

6. Aspartate Transaminase, EC 2.6.1.1
   2-Oxoglutarate + L-aspartate <=> L-glutamate + Oxaloacetate  (cytosol)
   Genes: 1158675.3.151.peg or 1158675.3.2024.peg or 1158675.3.827.peg

7. L-Asparagine Amidohydrolase / Cyanoamino Acid Metabolism / Nitrogen Metabolism Ec:3.5.1.1 Ec:3.5.1.38
   L-asparagine + H2O => L-aspartate + Ammonium  (cytosol)
   Genes: 1158675.3.1140_15.peg

Genes: UO9_RS16605, 1158675.3.788.peg, 1158675.3.2014_25.peg, 1158675.3.151.peg, 1158675.3.2024.peg, 1158675.3.827.peg, UO9_RS17530, 1158675.3.1140_15.peg